A KEGG organism pathway
Organism: Hymenobacter sp. BT18 (Prokaryotes > Bacteria > Bacteroidota > Hymenobacter)
Genes are placed on KEGG's reference pathway by orthology. The organism may not use every step.

## Reaction sequence 1
1. Phosphatidate => CDP-diacylglycerol. CTP + Phosphatidate <=> Diphosphate + CDP-diacylglycerol (R01799, EC 2.7.7.41). Catalysed by phosphatidate cytidylyltransferase: HER32_09735.
2. CDP-diacylglycerol => Phosphatidylserine. CDP-diacylglycerol + L-Serine <=> CMP + Phosphatidylserine (R01800, EC 2.7.8.8). Catalysed by CDP-diacylglycerol---serine O-phosphatidyltransferase: HER32_13425.
3. Phosphatidylserine => Phosphatidylethanolamine. Phosphatidylserine <=> Phosphatidylethanolamine + CO2 (R02055, EC 4.1.1.65). Catalysed by phosphatidylserine decarboxylase: HER32_09725.

## Further reactions
  sn-Glycero-3-phosphocholine => sn-Glycerol 3-phosphate + Choline. sn-Glycero-3-phosphocholine + H2O <=> Choline + sn-Glycerol 3-phosphate (R01030, EC 3.1.4.46). Catalysed by glycerophosphoryl diester phosphodiesterase: HER32_10250, HER32_00720.
  sn-Glycerol 3-phosphate <=> Glycerone phosphate. sn-Glycerol 3-phosphate + NAD+ <=> Glycerone phosphate + NADH + H+ (R00842, EC 1.1.1.94). Catalysed by glycerol-3-phosphate dehydrogenase (NAD(P)+): HER32_00815.
  1-Acyl-sn-glycerol 3-phosphate => Phosphatidate. Phosphatidate + CoA <=> 1-Acyl-sn-glycerol 3-phosphate + Acyl-CoA (R02241, EC 2.3.1.51). Catalysed by 1-acyl-sn-glycerol-3-phosphate acyltransferase: HER32_05800.
  sn-Glycerol 3-phosphate <=> Glycerone phosphate. sn-Glycerol 3-phosphate + NADP+ <=> Glycerone phosphate + NADPH + H+ (R00844, EC 1.1.1.94). Catalysed by glycerol-3-phosphate dehydrogenase (NAD(P)+): HER32_00815.
  sn-Glycerol 3-phosphate => 1-Acyl-sn-glycerol 3-phosphate. sn-Glycerol 3-phosphate + Acyl-CoA <=> 1-Acyl-sn-glycerol 3-phosphate + CoA (R00851, EC 2.3.1.15). Catalysed by glycerol-3-phosphate O-acyltransferase / dihydroxyacetone phosphate acyltransferase: HER32_10495.
  sn-Glycerol 3-phosphate => 1-Acyl-sn-glycerol 3-phosphate. Acyl phosphate + sn-Glycerol 3-phosphate <=> 1-Acyl-sn-glycerol 3-phosphate + Orthophosphate (R12241, EC 2.3.1.275). Catalysed by acyl phosphate:glycerol-3-phosphate acyltransferase: plsY (HER32_13200).
  Ethanolamine <=> Acetaldehyde. Ethanolamine <=> Acetaldehyde + Ammonia (R00749, EC 4.3.1.7). Catalysed by ethanolamine ammonia-lyase large subunit: HER32_01180; ethanolamine ammonia-lyase small subunit: eutC (HER32_01195).
  sn-Glycero-3-phosphoethanolamine => Ethanolamine + sn-Glycerol 3-phosphate. sn-Glycero-3-phosphoethanolamine + H2O <=> Ethanolamine + sn-Glycerol 3-phosphate (R01470, EC 3.1.4.46). Catalysed by glycerophosphoryl diester phosphodiesterase: HER32_10250, HER32_00720.

The pathway described above: Glycerophospholipid metabolism - Hymenobacter sp. BT18
KEGG pathway hrs00564
Class: Metabolism > Lipid metabolism

## Modules complete in this genome
  Phosphatidylethanolamine (PE) biosynthesis, PA => PS => PE (M00093)
